One subsystem of model_modified (SysBioChalmers/EnzymeConstrained_humanModels), a genome-scale metabolic model of Homo sapiens: 16 reactions and 9 genes.

reaction | equation | compartment | EC | gene rule | PMID
HMR_1535 | H+ + lanosterol + NADPH -> 24,25-dihydrolanosterol + NADP+ | cytosol | 1.3.1.72 | DHCR24 | -
Sterol 14Alpha-Demethylase | 24,25-dihydrolanosterol + H+ + NADPH + O2 -> 4,4-dimethyl-14alpha-hydroxymethyl-5alpha-cholesta-8-en-3beta-ol + H2O + NADP+ | cytosol | 1.14.13.70 | CYP51A1 | -
Sterol 14Alpha-Demethylase | 4,4-dimethyl-14alpha-hydroxymethyl-5alpha-cholesta-8-en-3beta-ol + H+ + NADPH + O2 -> 4,4-dimethyl-14alpha-formyl-5alpha-cholesta-8-en-3beta-ol + 2 H2O + NADP+ | cytosol | 1.14.13.70 | CYP51A1 | -
Sterol 14Alpha-Demethylase | 4,4-dimethyl-14alpha-formyl-5alpha-cholesta-8-en-3beta-ol + NADPH + O2 -> 4,4-dimethyl-5alpha-cholesta-8,14-dien-3-beta-ol + formate + H2O + NADP+ | cytosol | 1.14.13.70 | CYP51A1 | -
Delta14-Sterol Reductase | 4,4-dimethyl-5alpha-cholesta-8,14-dien-3-beta-ol + H+ + NADPH -> 4,4-dimethyl-5alpha-cholesta-8-en-3-beta-ol + NADP+ | cytosol | 1.3.1.70 | LBR or TM7SF2 | 11111101
Methylsterol Monooxygenase | 4,4-dimethyl-5alpha-cholesta-8-en-3-beta-ol + H+ + NADPH + O2 -> 4alpha-hydroxymethyl-4beta-methyl-5alpha-cholesta-8-en-3beta-ol + H2O + NADP+ | cytosol | 1.14.13.72 | MSMO1 or FAXDC2 | -
Methylsterol Monooxygenase | 4alpha-hydroxymethyl-4beta-methyl-5alpha-cholesta-8-en-3beta-ol + H+ + NADPH + O2 -> 4alpha-formyl-4beta-methyl-5alpha-cholesta-8-en-3beta-ol + 2 H2O + NADP+ | cytosol | 1.14.13.72 | MSMO1 or FAXDC2 | -
Methylsterol Monooxygenase | 4alpha-formyl-4beta-methyl-5alpha-cholesta-8-en-3beta-ol + H+ + NADPH + O2 -> 4alpha-carboxy-4beta-methyl-5alpha-cholesta-8-en-3beta-ol + H2O + NADP+ | cytosol | 1.14.13.72 | MSMO1 or FAXDC2 | -
3Beta-Hydroxysteroid-4Alpha-Carboxylate 3-Dehydrogenase (Decarboxylating) | 4alpha-carboxy-4beta-methyl-5alpha-cholesta-8-en-3beta-ol + NADP+ -> 4alpha-methyl-5alpha-cholesta-8-en-3-one + CO2 + H+ + NADPH | cytosol | 1.1.1.170 | NSDHL | -
3Beta-Hydroxysteroid 3-Dehydrogenase | 4alpha-methyl-5alpha-cholesta-8-en-3-one + H+ + NADPH -> 4alpha-methyl-cholesta-8-enol + NADP+ | cytosol | 1.1.1.270 | HSD17B7 | -
Methylsterol Monooxygenase | 4alpha-methyl-cholesta-8-enol + H+ + NADPH + O2 -> 4alpha-hydroxymethyl-5alpha-cholesta-8-en-3beta-ol + H2O + NADP+ | cytosol | 1.14.13.72 | MSMO1 or FAXDC2 | -
Methylsterol Monooxygenase | 4alpha-hydroxymethyl-5alpha-cholesta-8-en-3beta-ol + H+ + NADPH + O2 -> 4alpha-formyl-5alpha-cholesta-8-en-3beta-ol + 2 H2O + NADP+ | cytosol | 1.14.13.72 | MSMO1 or FAXDC2 | -
Methylsterol Monooxygenase | 4alpha-formyl-5alpha-cholesta-8-en-3beta-ol + H+ + NADPH + O2 -> 4alpha-carboxy-5alpha-cholesta-8-en-3beta-ol + H2O + NADP+ | cytosol | 1.14.13.72 | MSMO1 or FAXDC2 | -
3Beta-Hydroxysteroid-4Alpha-Carboxylate 3-Dehydrogenase (Decarboxylating) | 4alpha-carboxy-5alpha-cholesta-8-en-3beta-ol + NADP+ -> 5alpha-cholesta-8-en-3-one + CO2 + H+ + NADPH | cytosol | 1.1.1.170 | NSDHL | -
3Beta-Hydroxysteroid 3-Dehydrogenase | 5alpha-cholesta-8-en-3-one + H+ + NADPH -> cholestenol + NADP+ | cytosol | 1.1.1.270 | HSD17B7 | -
HMR_1553 | cholestenol -> lathosterol | cytosol | 5.3.3.5 | EBP | 11111101, 12133002, 4475632, 5810070

Genes: DHCR24, CYP51A1, LBR, TM7SF2, MSMO1, FAXDC2, NSDHL, HSD17B7, EBP

Subsystem: Cholesterol biosynthesis 3 (Kandustch-Russell pathway)